Beta-alanine metabolism in Enterococcus faecium EnGen0377
Subsystem of AGORA2 Enterococcus faecium EnGen0377, a genome-scale metabolic model of Enterococcus faecium EnGen0377, version 2.01. It holds 4 reactions and 12 genes.

reaction | equation | compartment | EC | gene rule | PMID
ABUTD: Aminobutyraldehyde Dehydrogenase | 4-Aminobutanal + H2O + NAD+ -> 4-Aminobutanoate + 2 H+ + NADH | cytosol | 1.2.1.-, 1.2.1.19, 1.2.1.3 | E6A31_RS02070 [WP_002286873.1] or I577_RS06025 | -
ASP1DC: Aspartate 1-Decarboxylase | L-aspartate + H+ -> beta-alanine + CO2 | cytosol | 4.1.1.11, 4.1.1.15 | 1138939.4.2549.peg | -
CEBALAOR: N-(D-1-carboxyethyl)-beta-alanine:NAD+ oxidoreductase(beta-alanine-forming) | beta-Alanopine + H2O + NAD+ <-> beta-alanine + H+ + NADH + Pyruvate | cytosol | - | I577_RS11055 or I577_RS14245 or WP_002288392.1 or I577_RS13920 or E6A31_RS08325 [WP_002297192.1] or I577_RS12750 or E6A31_RS08025 [WP_002296121.1] | -
NABALAAH: N-Acetyl-beta-alanine amidohydrolase | H2O + N-Acetyl-beta-alanine <-> Acetate + beta-alanine | cytosol | - | I577_RS11340 or nagA [WP_002289803.1] | -